Pentose and glucuronate interconversions in an organism or community that the file does not name
Subsystem of bin51.fa_assembly.RAST.mdl (vicru93/Community-scale-metabolic-modelling-in-AD), a genome-scale metabolic model of an organism or community that the file does not name. It holds 9 reactions and 16 genes.
The model file names no subsystems; reactions are grouped by the subsystem or pathway that their identifiers have in BiGG, VMH, KEGG or MetaCyc, so a group may be only a fragment of its pathway.

1. ATP:D-ribulose 5-phosphotransferase, EC 2.7.1.47, 2.7.1.16
   ATP + D-Ribulose → ADP + H+ + D-Ribulose5-phosphate  (cytosol)
   Genes: bin51.fa_assembly.RAST.CDS.1275_mRNA and bin51.fa_assembly.RAST.CDS.1275

2. D-xylose aldose-ketose-isomerase, EC 5.3.1.5
   Xylose ⇌ D-Lyxulose  (cytosol)
   Genes: bin51.fa_assembly.RAST.CDS.1295

3. ATP:D-xylulose 5-phosphotransferase, EC 2.7.1.17
   ATP + D-Lyxulose → ADP + H+ + D-Xylulose5-phosphate  (cytosol)
   Genes: bin51.fa_assembly.RAST.CDS.1151_mRNA and bin51.fa_assembly.RAST.CDS.1151 and bin51.fa_assembly.RAST.CDS.1353_mRNA and bin51.fa_assembly.RAST.CDS.1353

4. UTP:alpha-D-glucose-1-phosphate uridylyltransferase, EC 2.7.7.9
   UTP + Glucose-1-phosphate → PPi + UDP-glucose  (cytosol)
   Genes: bin51.fa_assembly.RAST.CDS.666 and bin51.fa_assembly.RAST.CDS.666_mRNA

5. ATP:L-ribulose 5-phosphotransferase, EC 2.7.1.16
   ATP + L-Ribulose → ADP + H+ + L-ribulose-5-phosphate  (cytosol)
   Genes: bin51.fa_assembly.RAST.CDS.1275_mRNA and bin51.fa_assembly.RAST.CDS.1275

6. D-Altronate:NAD+ 3-oxidoreductase, EC 1.1.1.58
   NAD + D-Altronate ⇌ NADH + H+ + D-Tagaturonate  (cytosol)
   Genes: bin51.fa_assembly.RAST.CDS.682_mRNA and bin51.fa_assembly.RAST.CDS.682

7. D-altronate hydro-lyase (2-dehydro-3-deoxy-D-gluconate-forming), EC 4.2.1.7
   D-Altronate → H2O + 2-keto-3-deoxygluconate  (cytosol)
   Genes: bin51.fa_assembly.RAST.CDS.1396 and bin51.fa_assembly.RAST.CDS.1396_mRNA

8. L-Arabitol:NADP+ 1-oxidoreductase, EC 1.1.1.21
   NADP + L-Lyxitol ⇌ NADPH + H+ + L-Arabinose  (cytosol)
   Genes: bin51.fa_assembly.RAST.CDS.893 and bin51.fa_assembly.RAST.CDS.893_mRNA

9. L-lyxose aldose-ketose-isomerase, EC 5.3.1.-
   L-Lyxulose ⇌ L-Lyxose  (cytosol)
   Genes: bin51.fa_assembly.RAST.CDS.14